EMBL GEMs Mesoflavibacter zeaxanthinifaciens DSM 18436: Cysteine Metabolism
Organism: Mesoflavibacter zeaxanthinifaciens DSM 18436
13 reactions and 21 genes.
The model file names no subsystems; reactions are grouped by the subsystem or pathway that their identifiers have in BiGG, VMH, KEGG or MetaCyc, so a group may be only a fragment of its pathway.

- Cys-Gly + H2O -> L-Cysteine + Glycine in the cytosol. Alanyl aminopeptidase (cys-gly) (EC 3.4.13.18), encoded by WP_027879746.1 or WP_027879931.1 or WP_027880684.1 or WP_027881127.1.
- O-Acetyl-L-serine + Reduced thioredoxin + Thiosulfate <-> Acetate + L-Cysteine + H+ + Sulfite + Oxidized thioredoxin in the cytosol. Cysteine synthase  Thiosulfate (EC 2.5.1.47, 2.5.1.49, 4.2.99.8), no gene assigned.
- L-Cysteine + H2O -> Hydrogen sulfide + Ammonium + Pyruvate in the cytosol. Cysteine Desulfhydrase (EC 4.4.1.8), encoded by WP_027879639.1 or WP_027879721.1 or WP_036227663.1.
- O-Acetyl-L-serine + Hydrogen sulfide -> Acetate + L-Cysteine + H+ in the cytosol. Cysteine synthase (EC 2.5.1.65), encoded by WP_027878908.1 or WP_027881070.1 or WP_027881072.1.
- L-Cysteine -> L-Alanine + Sulfur in the cytosol. Cysteine desulfurase, encoded by WP_027879931.1.
- 2-Oxoglutarate + L-Cysteine <-> L-Glutamate + Mercaptopyruvate in the cytosol. Cysteine transaminase (EC 2.6.1.3), encoded by WP_027881078.1.
- ATP + GTP + H2O + Sulfate -> Adenosine 5'-phosphosulfate + GDP + Phosphate + Diphosphate in the cytosol. Sulfate adenyltransferase (EC 2.7.7.4), encoded by WP_027880451.1 or (WP_027879315.1 and WP_027879316.1).
- Adenosine 5'-phosphosulfate + ATP -> ADP + H+ + 3'-Phosphoadenylyl sulfate in the cytosol. Adenylyl-sulfate kinase (EC 2.7.1.25), encoded by WP_027879317.1 or WP_027880057.1 or (WP_027879315.1 and WP_027879316.1).
- 3'-Phosphoadenylyl sulfate + Reduced thioredoxin -> 2 H+ + Adenosine 3',5'-bisphosphate + Sulfite + Oxidized thioredoxin in the cytosol. Phosphoadenylyl-sulfate reductase (thioredoxin) (EC 1.8.4.8), encoded by WP_027880907.1 or WP_051169886.1.
- H2O + Adenosine 3',5'-bisphosphate -> AMP + Phosphate in the cytosol. 3',5'-bisphosphate nucleotidase (EC 3.1.3.7), encoded by WP_027880994.1 or WP_051169820.1.
- Acetyl-CoA + L-Serine <-> O-Acetyl-L-serine + CoA in the cytosol. Serine O-acetyltransferase (EC 2.3.1.30), encoded by WP_027881071.1.
- O-Acetyl-L-serine + Thiosulfate -> Acetate + S-Sulfo-L-cysteine in the cytosol. O-acetyl-L-serine sulfhydrylase (EC 2.5.1.47), encoded by WP_027881072.1.
- 2 Reduced glutathione + S-Sulfo-L-cysteine -> L-Cysteine + Oxidized glutathione + H+ + Sulfite in the cytosol. S-sulfo-L-cysteine sulfite lyase, no gene assigned.

Genes: WP_027879317.1, WP_027880057.1, WP_027879315.1, WP_027879316.1, WP_027879746.1, WP_027879931.1, WP_027880684.1, WP_027881127.1, WP_027880994.1, WP_051169820.1, WP_027879639.1, WP_027879721.1, WP_036227663.1, WP_027878908.1, WP_027881070.1, WP_027881072.1, WP_027881078.1, WP_027880907.1, WP_051169886.1, WP_027880451.1, WP_027881071.1